Organism: Bos taurus
Category: Metabolic
Propagated by homology from PW036996

## Summary
A triglyceride (TG, triacylglycerol, TAG, or triacylglyceride) is an ester derived from glycerol and three fatty acids. Triglycerides are the main constituents of body fat in humans and other animals, as well as vegetable fat. They are also present in the blood to enable the bidirectional transference of adipose fat and blood glucose from the liver, and are a major component of human skin oils (Wikipedia). De novo biosynthesis of triglycerides is also known as the phosphatidic acid pathway, and it is mainly associated with the liver and adipose tissue. All membrane-localized enzymes are coloured dark green in the image. First, dihydroxyacetone phosphate (or glycerone phosphate) from glycolysis is used by the cytosolic enzyme glycerol-3-phosphate dehydrogenase [NAD(+)] to synthesize sn-glycerol 3-phosphate. Second, the mitochondrial outer membrane enzyme glycerol-3-phosphate acyltransferase esterifies an acyl-group to the sn-1 position of sn-glycerol 3-phosphate to form 1-acyl-sn-glycerol 3-phosphate (lysophosphatidic acid or LPA). The next three steps are localized to the endoplasmic reticulum membrane. The enzyme 1-acyl-sn-glycerol-3-phosphate acyltransferase converts LPA into phosphatidic acid (1,2-diacyl-sn-glycerol 3-phosphate) by esterifying an acyl-group to the sn-2 position of the glycerol backbone. Next, magnesium-dependent phosphatidate phosphatase catalyzes the conversion of phosphatidic acid into diacylglycerol. Last, the enzyme diacylglycerol O-acyltransferase synthesizes triacylglycerol from diacylglycerol and a fatty acyl-CoA.

## Proteins
Glycerol-3-phosphate dehydrogenase [NAD(+)], cytoplasmic (GPD1, Q5EA88); Dihydroxyacetone phosphate acyltransferase (GNPAT, A4IF87); Lipin 1 (LPIN1, E1BPE8); Diacylglycerol O-acyltransferase 1 (DGAT1, Q8MK44); 1-acyl-sn-glycerol-3-phosphate acyltransferase alpha (AGPAT1, Q95JH2)

## Metabolites
Coenzyme A; DG(22:0/15:0/0:0); Dihydroxyacetone phosphate; Docosanoyl-CoA; Glycerol 3-phosphate; Hydrogen Ion; Isohexadecanoyl-CoA; LPA(22:0/0:0); NAD; NADH; PA(22:0/15:0); Pentadecanoyl-CoA; Phosphate; TG(22:0/15:0/i-16:0); Water

## Reactions
1. NADH + Dihydroxyacetone phosphate + Hydrogen Ion => NAD + Glycerol 3-phosphate; enzyme: Glycerol-3-phosphate dehydrogenase [NAD(+)], cytoplasmic (GPD1)
2. Docosanoyl-CoA + Glycerol 3-phosphate => Coenzyme A + LPA(22:0/0:0); enzyme: Dihydroxyacetone phosphate acyltransferase (GNPAT)
3. Transport: LPA(22:0/0:0) [Mitochondrial Outer Membrane] => LPA(22:0/0:0) [Endoplasmic Reticulum Membrane]
4. Pentadecanoyl-CoA + LPA(22:0/0:0) => Coenzyme A + PA(22:0/15:0); enzyme: 1-acyl-sn-glycerol-3-phosphate acyltransferase alpha (AGPAT1)
5. Water + PA(22:0/15:0) => DG(22:0/15:0/0:0) + Phosphate; enzyme: Lipin 1 (LPIN1)
6. DG(22:0/15:0/0:0) + Isohexadecanoyl-CoA => Coenzyme A + TG(22:0/15:0/i-16:0); enzyme: Diacylglycerol O-acyltransferase 1 (DGAT1)

## Linked pathways
Glycolysis via Dihydroxyacetone phosphate

## References
PMID 8944226

Pathway: De Novo Triacylglycerol Biosynthesis TG(22:0/15:0/i-16:0) (SMP0109820, PW110863)